One subsystem of blankName (saracardoso/Metabolic_Models), a genome-scale metabolic model of Homo sapiens: 56 reactions and 3 genes.

reaction | equation | compartment | EC | gene rule | PMID
MAR02591 | CoA + O-acetylcarnitine => acetyl-CoA + L-carnitine | cytosol | 2.3.1.21 | CPT1A or CPT1C or CPT1B | 14598172, 2351134, 6361812, 8132483 Closed in the default model.
MAR00159 | butyryl-CoA + L-carnitine <=> CoA + O-butanoylcarnitine | cytosol | 2.3.1.21 | CPT1A or CPT1C or CPT1B | 12133002, 4475632, 5810070
MAR02605 | CoA + tridecanoylcarnitine <=> L-carnitine + tridecanoyl-CoA | cytosol | 2.3.1.21 | CPT1A or CPT1C or CPT1B | -
MAR02611 | (9E)-tetradecenoyl-CoA + L-carnitine => CoA + tetradecenoylcarnitine(5) | cytosol | 2.3.1.21 | CPT1A or CPT1C or CPT1B | - Closed in the default model.
MAR02614 | (7Z)-tetradecenoyl-CoA + L-carnitine <=> CoA + tetradecenoylcarnitine(7) | cytosol | 2.3.1.21 | CPT1A or CPT1C or CPT1B | -
MAR02620 | 5-tetradecenoyl-CoA + L-carnitine <=> CoA + tetradecenoylcarnitine(9) | cytosol | 2.3.1.21 | CPT1A or CPT1C or CPT1B | -
MAR02623 | CoA + pentadecanoylcarnitine <=> L-carnitine + pentadecanoyl-CoA | cytosol | 2.3.1.21 | CPT1A or CPT1C or CPT1B | -
MAR02633 | 7-hexadecenoyl-CoA + L-carnitine => CoA + hexadecenoylcarnitine(9) | cytosol | 2.3.1.21 | CPT1A or CPT1C or CPT1B | - Closed in the default model.
MAR02642 | CoA + heptadecanoylcarnitine <=> heptadecanoyl-CoA + L-carnitine | cytosol | 2.3.1.21 | CPT1A or CPT1C or CPT1B | -
MAR02648 | (10Z)-heptadecenoyl-CoA + L-carnitine <=> CoA + heptadecenoylcarnitine(7) | cytosol | 2.3.1.21 | CPT1A or CPT1C or CPT1B | -
MAR02651 | 9-heptadecenoyl-CoA + L-carnitine <=> CoA + heptadecenoylcarnitine(8) | cytosol | 2.3.1.21 | CPT1A or CPT1C or CPT1B | -
MAR02654 | CoA + stearoylcarnitine <=> L-carnitine + stearoyl-CoA | cytosol | 2.3.1.21 | CPT1A or CPT1C or CPT1B | -
MAR02657 | (13Z)-octadecenoyl-CoA + L-carnitine => CoA + octadecenoylcarnitine(5) | cytosol | 2.3.1.21 | CPT1A or CPT1C or CPT1B | - Closed in the default model.
MAR02660 | CoA + octadecenoylcarnitine(7) <=> cis-vaccenoyl-CoA + L-carnitine | cytosol | 2.3.1.21 | CPT1A or CPT1C or CPT1B | -
MAR02663 | CoA + L-oleoylcarnitine <=> L-carnitine + oleoyl-CoA | cytosol | 2.3.1.21 | CPT1A or CPT1C or CPT1B | 1735445, 1988962, 2355017, 6361812, 7892212
MAR02666 | (9E)-octadecenoyl-CoA + L-carnitine => (9E)-octadecenoylcarnitine + CoA | cytosol | 2.3.1.21 | CPT1A or CPT1C or CPT1B | - Closed in the default model.
MAR02669 | (7Z)-octadecenoyl-CoA + L-carnitine <=> CoA + octadecenoylcarnitine(11) | cytosol | 2.3.1.21 | CPT1A or CPT1C or CPT1B | -
MAR02672 | (6Z,9Z)-octadecadienoyl-CoA + L-carnitine <=> (6Z,9Z)-octadecadienoylcarnitine + CoA | cytosol | 2.3.1.21 | CPT1A or CPT1C or CPT1B | -
MAR02675 | CoA + nonadecanoylcarnitine <=> L-carnitine + nonadecanoyl-CoA | cytosol | 2.3.1.21 | CPT1A or CPT1C or CPT1B | -
MAR02678 | CoA + eicosanoylcarnitine <=> eicosanoyl-CoA + L-carnitine | cytosol | 2.3.1.21 | CPT1A or CPT1C or CPT1B | -
MAR02681 | (13Z)-eicosenoyl-CoA + L-carnitine <=> CoA + eicosenoylcarnitine(7) | cytosol | 2.3.1.21 | CPT1A or CPT1C or CPT1B | -
MAR02684 | (11Z)-eicosenoyl-CoA + L-carnitine <=> CoA + eicosenoylcarnitine(9) | cytosol | 2.3.1.21 | CPT1A or CPT1C or CPT1B | -
MAR02687 | 9-eicosenoyl-CoA + L-carnitine <=> CoA + eicosenoylcarnitine(11) | cytosol | 2.3.1.21 | CPT1A or CPT1C or CPT1B | -
MAR02690 | (8Z,11Z)-eicosadienoyl-CoA + L-carnitine <=> (8Z,11Z)-eicosadienoylcarnitine + CoA | cytosol | 2.3.1.21 | CPT1A or CPT1C or CPT1B | -
MAR02693 | (5Z,8Z,11Z)-eicosatrienoyl-CoA + L-carnitine <=> (5Z,8Z,11Z)-eicosatrienoylcarnitine + CoA | cytosol | 2.3.1.21 | CPT1A or CPT1C or CPT1B | -
MAR02699 | CoA + heneicosanoylcarnitine <=> heneicosanoyl-CoA + L-carnitine | cytosol | 2.3.1.21 | CPT1A or CPT1C or CPT1B | -
MAR02702 | CoA + docosanoylcarnitine <=> docosanoyl-CoA + L-carnitine | cytosol | 2.3.1.21 | CPT1A or CPT1C or CPT1B | -
MAR02705 | (13Z)-docosenoyl-CoA + L-carnitine <=> CoA + docosenoylcarnitine | cytosol | 2.3.1.21 | CPT1A or CPT1C or CPT1B | -
MAR02708 | (11Z)-docosenoyl-CoA + L-carnitine <=> CoA + docosenoylcarnitine(11) | cytosol | 2.3.1.21 | CPT1A or CPT1C or CPT1B | -
MAR02711 | CoA + octadecatrienoylcarnitine <=> L-carnitine + linolenoyl-CoA | cytosol | 2.3.1.21 | CPT1A or CPT1C or CPT1B | -
MAR02714 | (6Z,9Z,12Z,15Z)-octadecatetraenoyl-CoA + L-carnitine <=> (6Z,9Z,12Z,15Z)-octadecatetraenoylcarnitine + CoA | cytosol | 2.3.1.21 | CPT1A or CPT1C or CPT1B | -
MAR02717 | (8Z,11Z,14Z,17Z)-eicosatetraenoyl-CoA + L-carnitine <=> (8Z,11Z,14Z,17Z)-eicosatetraenoylcarnitine + CoA | cytosol | 2.3.1.21 | CPT1A or CPT1C or CPT1B | -
MAR02720 | (5Z,8Z,11Z,14Z,17Z)-eicosapentaenoyl-CoA + L-carnitine <=> (5Z,8Z,11Z,14Z,17Z)-eicosapentaenoylcarnitine + CoA | cytosol | 2.3.1.21 | CPT1A or CPT1C or CPT1B | -
MAR02726 | (7Z,10Z,13Z,16Z,19Z)-docosapentaenoyl-CoA + L-carnitine <=> (7Z,10Z,13Z,16Z,19Z)-docosapentaenoylcarnitine + CoA | cytosol | 2.3.1.21 | CPT1A or CPT1C or CPT1B | -
MAR02730 | (4Z,7Z,10Z,13Z,16Z,19Z)-docosahexaenoyl-CoA + L-carnitine <=> CoA + docosahexaenoylcarnitine | cytosol | 2.3.1.21 | CPT1A or CPT1C or CPT1B | -
MAR02733 | (11Z,14Z,17Z)-eicosatrienoyl-CoA + L-carnitine <=> (11Z,14Z,17Z)-eicosatrienoylcarnitine + CoA | cytosol | 2.3.1.21 | CPT1A or CPT1C or CPT1B | -
MAR02736 | 13,16,19-docosatrienoyl-CoA + L-carnitine <=> 13,16,19-docosatrienoylcarnitine + CoA | cytosol | 2.3.1.21 | CPT1A or CPT1C or CPT1B | -
MAR02739 | 10,13,16,19-docosatetraenoyl-CoA + L-carnitine <=> 10,13,16,19-docosatetraenoylcarnitine + CoA | cytosol | 2.3.1.21 | CPT1A or CPT1C or CPT1B | -
MAR02746 | CoA + gamma-linolenoylcarnitine <=> gamma-linolenoyl-CoA + L-carnitine | cytosol | 2.3.1.21 | CPT1A or CPT1C or CPT1B | -
MAR02755 | arachidonyl-carnitine + CoA <=> arachidonyl-CoA + L-carnitine | cytosol | 2.3.1.21 | CPT1A or CPT1C or CPT1B | 1735445, 1988962, 2355017, 6361812, 7892212
MAR02759 | (7Z,10Z,13Z,16Z)-docosatetraenoyl-CoA + L-carnitine <=> CoA + ocosatetraenoylcarnitine | cytosol | 2.3.1.21 | CPT1A or CPT1C or CPT1B | -
MAR02762 | (4Z,7Z,10Z,13Z,16Z)-docosapentaenoyl-CoA + L-carnitine <=> (4Z,7Z,10Z,13Z,16Z)-docosapentaenoylcarnitine + CoA | cytosol | 2.3.1.21 | CPT1A or CPT1C or CPT1B | -
MAR02768 | (11Z,14Z)-eicosadienoyl-CoA + L-carnitine <=> CoA + eicosadienoylcarnitine | cytosol | 2.3.1.21 | CPT1A or CPT1C or CPT1B | -
MAR02771 | (13Z,16Z)-docosadienoyl-CoA + L-carnitine <=> (13Z,16Z)-docosadienoylcarnitine + CoA + H+ | cytosol | 2.3.1.21 | CPT1A or CPT1C or CPT1B | -
MAR02774 | 10,13,16-docosatrienoyl-CoA + L-carnitine <=> 10,13,16-docosatrienoylcarnitine + CoA | cytosol | 2.3.1.21 | CPT1A or CPT1C or CPT1B | -
MAR02877 | 12,15,18,21-tetracosatetraenoyl-CoA + L-carnitine <=> 12,15,18,21-tetracosatetraenoylcarnitine + CoA | cytosol | 2.3.1.21 | CPT1A or CPT1C or CPT1B | -
MAR03032 | CoA + L-octanoylcarnitine <=> L-carnitine + octanoyl-CoA | cytosol | 2.3.1.21 | CPT1A or CPT1C or CPT1B | 1735445, 1988962, 2355017, 6361812, 7892212
MAR03521 | 4(R),8-dimethyl-nonanoyl-CoA + L-carnitine <=> 4,8-dimethylnonanoylcarnitine + CoA | cytosol | - | - | -
MAR02594 | CoA + O-propanoylcarnitine => L-carnitine + propanoyl-CoA | cytosol | 2.3.1.21 | CPT1A or CPT1C or CPT1B | 12133002, 4475632, 5810070 Closed in the default model.
MAR02599 | CoA + malonyl-carnitin => L-carnitine + malonyl-CoA | cytosol | 2.3.1.21 | CPT1A or CPT1C or CPT1B | 1735445, 1988962, 2355017, 6361812, 7892212 Closed in the default model.
MAR02602 | CoA + dodecanoylcarnitine => lauroyl-CoA + L-carnitine | cytosol | 2.3.1.21 | CPT1A or CPT1C or CPT1B | - Closed in the default model.
MAR02608 | CoA + tetradecanoylcarnitine => L-carnitine + myristoyl-CoA | cytosol | 2.3.1.21 | CPT1A or CPT1C or CPT1B | - Closed in the default model.
MAR02626 | CoA + L-palmitoylcarnitine => L-carnitine + palmitoyl-CoA | cytosol | 2.3.1.21 | CPT1A or CPT1C or CPT1B | 1735445, 1988962, 2355017, 6361812, 7892212, 14517221, 9691089, 11790793, 14711372, 11356169, 9344464 Closed in the default model.
MAR02636 | CoA + palmitoleoyl-carnitine => L-carnitine + palmitoleoyl-CoA | cytosol | 2.3.1.21 | CPT1A or CPT1C or CPT1B | 1735445, 1988962, 2355017, 6361812, 7892212 Closed in the default model.
MAR02742 | CoA + linoleic-carnitine => L-carnitine + linoleoyl-CoA | cytosol | 2.3.1.21 | CPT1A or CPT1C or CPT1B | 1735445, 1988962, 2355017, 6361812, 7892212 Closed in the default model.
MAR02752 | CoA + eicosatrienoylcarnitine => dihomo-gamma-linolenoyl-CoA + L-carnitine | cytosol | 2.3.1.21 | CPT1A or CPT1C or CPT1B | - Closed in the default model.

Subsystem: Carnitine shuttle (cytosolic)